Transport in an organism or community that the file does not name (part 1 of 5)
Subsystem of model_transport_after_round1 (MarindeMasLab/THG_The-Human-GEM-protocol), a genome-scale metabolic model of an organism or community that the file does not name. It holds 1061 reactions.
The model file names no subsystems; reactions are grouped by the subsystem or pathway that their identifiers have in BiGG, VMH, KEGG or MetaCyc, so a group may be only a fragment of its pathway.

reaction | equation | compartment | EC | gene rule | PMID
Transport Hydroxypyruvate from ci to c | Hydroxypyruvate [cytosol] → Hydroxypyruvate [ci] | several | - | - | -
Transport Melatonin from x to c | Melatonin [cytosol] → Melatonin [compartment x] | several | - | - | -
Transport Heme A from c to m | Heme A [cytosol] → Heme A [mitochondrion] | several | - | - | -
Transport 3-oxo-docosa-10,13,16,19-all-cis-tetraenoyl-CoA from m to c | 3-oxo-docosa-10,13,16,19-all-cis-tetraenoyl-CoA [cytosol] → 3-oxo-docosa-10,13,16,19-all-cis-tetraenoyl-CoA [mitochondrion] | several | - | - | -
Transport urate radical from e to a | urate radical [extracellular space] → urate radical [a] | several | - | - | -
Transport urate radical from a to v | urate radical [a] → urate radical [vacuole] | several | - | - | -
Transport cholesterol-ester-9,12,15,18,21-tetra from a to c | cholesterol-ester-9,12,15,18,21-tetra [cytosol] → cholesterol-ester-9,12,15,18,21-tetra [a] | several | - | - | -
Transport cholesterol-ester-9,12,15,18,21-tetra from a to e | cholesterol-ester-9,12,15,18,21-tetra [a] → cholesterol-ester-9,12,15,18,21-tetra [extracellular space] | several | - | - | -
Transport 5-oxo-(6E)-12-epi-LTB4 from n to c | 5-oxo-(6E)-12-epi-LTB4 [cytosol] → 5-oxo-(6E)-12-epi-LTB4 [nucleus] | several | - | - | -
Transport undecanoyl-CoA from ci to e | undecanoyl-CoA [extracellular space] → undecanoyl-CoA [ci] | several | - | - | -
Transport hepoxilin A3 from a to c | hepoxilin A3 [cytosol] → hepoxilin A3 [a] | several | - | - | -
Transport heptadecanoyl-CoA from g to c | heptadecanoyl-CoA [cytosol] → heptadecanoyl-CoA [Golgi apparatus] | several | - | - | -
Transport cholesterol-ester-11,14,17-eico from a to c | cholesterol-ester-11,14,17-eico [cytosol] → cholesterol-ester-11,14,17-eico [a] | several | - | - | -
Transport cholesterol-ester-11,14,17-eico from a to e | cholesterol-ester-11,14,17-eico [a] → cholesterol-ester-11,14,17-eico [extracellular space] | several | - | - | -
Transport 2-hydroxyestrone-1-S-glutathione from a to c | 2-hydroxyestrone-1-S-glutathione [cytosol] → 2-hydroxyestrone-1-S-glutathione [a] | several | - | - | -
Transport 2-hydroxyestrone-1-S-glutathione from a to e | 2-hydroxyestrone-1-S-glutathione [a] → 2-hydroxyestrone-1-S-glutathione [extracellular space] | several | - | - | -
Transport de-Fuc, GlcNAc removed PA6 (wo peptide linkage) from v to c | de-Fuc, GlcNAc removed PA6 (wo peptide linkage) [cytosol] → de-Fuc, GlcNAc removed PA6 (wo peptide linkage) [vacuole] | several | - | - | -
Transport 5,10-Methenyltetrahydrofolate from a to e | 5,10-Methenyltetrahydrofolate [extracellular space] → 5,10-Methenyltetrahydrofolate [a] | several | - | - | -
Transport 17beta-estradiol-2,3-semiquinone from a to c | 17beta-estradiol-2,3-semiquinone [cytosol] → 17beta-estradiol-2,3-semiquinone [a] | several | - | - | -
Transport pentadecanoylcarnitine from cj to c | pentadecanoylcarnitine [cytosol] → pentadecanoylcarnitine [cj] | several | - | - | -
Transport cholesterol-ester-cis-vac from a to c | cholesterol-ester-cis-vac [cytosol] → cholesterol-ester-cis-vac [a] | several | - | - | -
Transport cholesterol-ester-cis-vac from a to e | cholesterol-ester-cis-vac [a] → cholesterol-ester-cis-vac [extracellular space] | several | - | - | -
Transport 2-hydroxy-3-methoxy-17beta-estradiol from ci to c | 2-hydroxy-3-methoxy-17beta-estradiol [cytosol] → 2-hydroxy-3-methoxy-17beta-estradiol [ci] | several | - | - | -
Transport 3(S),6(R)-dihydroxy-tetradec-(8Z)-enoate from x to c | 3(S),6(R)-dihydroxy-tetradec-(8Z)-enoate [cytosol] → 3(S),6(R)-dihydroxy-tetradec-(8Z)-enoate [compartment x] | several | - | - | -
Transport cholesterol-ester-13,16,19-doco from a to c | cholesterol-ester-13,16,19-doco [cytosol] → cholesterol-ester-13,16,19-doco [a] | several | - | - | -
Transport cholesterol-ester-13,16,19-doco from a to e | cholesterol-ester-13,16,19-doco [a] → cholesterol-ester-13,16,19-doco [extracellular space] | several | - | - | -
Transport keratan sulfate I biosynthesis, precursor 36 from c to g | keratan sulfate I biosynthesis, precursor 36 [Golgi apparatus] → keratan sulfate I biosynthesis, precursor 36 [cytosol] | several | - | - | -
Transport 3-demethylubiquinol-10 from c to m | 3-demethylubiquinol-10 [mitochondrion] → 3-demethylubiquinol-10 [cytosol] | several | - | - | -
Transport gamma-CEHC-glucuronide from l to c | gamma-CEHC-glucuronide [cytosol] → gamma-CEHC-glucuronide [compartment l] | several | - | - | -
Transport 17alpha-Hydroxypregnenolone from m to c | 17alpha-Hydroxypregnenolone [cytosol] → 17alpha-Hydroxypregnenolone [mitochondrion] | several | - | - | -
Transport chondroitin sulfate E (GalNAc4,6diS-GlcA), precursor 5a from c to g | chondroitin sulfate E (GalNAc4,6diS-GlcA), precursor 5a [Golgi apparatus] → chondroitin sulfate E (GalNAc4,6diS-GlcA), precursor 5a [cytosol] | several | - | - | -
Transport 3-Hydroxy-L-kynurenine from cj to e | 3-Hydroxy-L-kynurenine [extracellular space] → 3-Hydroxy-L-kynurenine [cj] | several | - | - | -
Transport 2-hydroxy-3-methoxy-17beta-estradiol from n to c | 2-hydroxy-3-methoxy-17beta-estradiol [cytosol] → 2-hydroxy-3-methoxy-17beta-estradiol [nucleus] | several | - | - | -
Transport Icosenoyl-CoA from cj to c | Icosenoyl-CoA [cytosol] → Icosenoyl-CoA [cj] | several | - | - | -
Transport heptadecanoylcarnitine from a to c | heptadecanoylcarnitine [cytosol] → heptadecanoylcarnitine [a] | several | - | - | -
Transport O-Alkylglycerone phosphate from n to c | O-Alkylglycerone phosphate [cytosol] → O-Alkylglycerone phosphate [nucleus] | several | - | - | -
Transport (7Z)-tetradecenoyl-CoA from cj to c | (7Z)-tetradecenoyl-CoA [cytosol] → (7Z)-tetradecenoyl-CoA [cj] | several | - | - | -
Transport O-acetylcarnitine from cj to c | O-acetylcarnitine [cytosol] → O-acetylcarnitine [cj] | several | - | - | -
Transport (S)-3-Hydroxyoctanoyl-CoA from a to c | (S)-3-Hydroxyoctanoyl-CoA [cytosol] → (S)-3-Hydroxyoctanoyl-CoA [a] | several | - | - | -
Transport N-acetyl-L-alanine from ca to c | N-acetyl-L-alanine [cytosol] → N-acetyl-L-alanine [ca] | several | - | - | -
Transport 20-hydroxy-LTE4 from c to x | 20-hydroxy-LTE4 [compartment x] → 20-hydroxy-LTE4 [cytosol] | several | - | - | -
Transport Nicotinamide D-ribonucleotide from v to c | Nicotinamide D-ribonucleotide [cytosol] → Nicotinamide D-ribonucleotide [vacuole] | several | - | - | -
Transport Methylamine from ci to e | Methylamine [extracellular space] → Methylamine [ci] | several | - | - | -
Transport 5-S-Cysteinylglycine Dopa from c to a | 5-S-Cysteinylglycine Dopa [cytosol] → 5-S-Cysteinylglycine Dopa [a] | several | - | - | -
Transport Sphinganine from cj to c | Sphinganine [cytosol] → Sphinganine [cj] | several | - | - | -
Transport delta2-THA-CoA from m to c | delta2-THA-CoA [cytosol] → delta2-THA-CoA [mitochondrion] | several | - | - | -
Transport 15(S)-HPETE from ck to a | 15(S)-HPETE [ck] → 15(S)-HPETE [a] | several | - | - | -
Transport heneicosanoylcarnitine from n to c | heneicosanoylcarnitine [cytosol] → heneicosanoylcarnitine [nucleus] | several | - | - | -
Transport 11-cis-retinal from v to c | 11-cis-retinal [cytosol] → 11-cis-retinal [vacuole] | several | - | - | -
Transport heptadecanoylcarnitine from n to c | heptadecanoylcarnitine [cytosol] → heptadecanoylcarnitine [nucleus] | several | - | - | -
Transport Spermine from g to c | Spermine [cytosol] → Spermine [Golgi apparatus] | several | - | - | -
Transport Nicotinamide D-ribonucleotide from cj to c | Nicotinamide D-ribonucleotide [cytosol] → Nicotinamide D-ribonucleotide [cj] | several | - | - | -
Transport CMP from e to ci | CMP [ci] → CMP [extracellular space] | several | - | - | -
Transport eicosanoylcarnitine from a to c | eicosanoylcarnitine [cytosol] → eicosanoylcarnitine [a] | several | - | - | -
Transport CTP from ci to c | CTP [cytosol] → CTP [ci] | several | - | - | -
Transport tricosanoylcarnitine from cj to c | tricosanoylcarnitine [cytosol] → tricosanoylcarnitine [cj] | several | - | - | -
Transport 3-oxo-6(S)-hydroxy-tetradec-(8Z)-enoate from r to c | 3-oxo-6(S)-hydroxy-tetradec-(8Z)-enoate [cytosol] → 3-oxo-6(S)-hydroxy-tetradec-(8Z)-enoate [endoplasmic reticulum] | several | - | - | -
Transport (7Z,10Z,13Z,16Z)-docosatetraenoyl-CoA from cj to c | (7Z,10Z,13Z,16Z)-docosatetraenoyl-CoA [cytosol] → (7Z,10Z,13Z,16Z)-docosatetraenoyl-CoA [cj] | several | - | - | -
Transport Heme from a to c | Heme [cytosol] → Heme [a] | several | - | - | -
Transport 22(R)-Hydroxycholesterol from n to c | 22(R)-Hydroxycholesterol [cytosol] → 22(R)-Hydroxycholesterol [nucleus] | several | - | - | -
Transport trans-2-cis,cis,cis-8,11,14-eicosatetraenoyl-CoA from a to ci | trans-2-cis,cis,cis-8,11,14-eicosatetraenoyl-CoA [a] → trans-2-cis,cis,cis-8,11,14-eicosatetraenoyl-CoA [ci] | several | - | - | -
Transport cholesterol-ester-9-heptade from a to c | cholesterol-ester-9-heptade [cytosol] → cholesterol-ester-9-heptade [a] | several | - | - | -
Transport cholesterol-ester-9-heptade from a to e | cholesterol-ester-9-heptade [a] → cholesterol-ester-9-heptade [extracellular space] | several | - | - | -
Transport CTP from ck to c | CTP [cytosol] → CTP [ck] | several | - | - | -
Transport dCTP from r to c | dCTP [cytosol] → dCTP [endoplasmic reticulum] | several | - | - | -
Transport 1,3-Diaminopropane from a to c | 1,3-Diaminopropane [cytosol] → 1,3-Diaminopropane [a] | several | - | - | -
Transport keratan sulfate I, degradation product 32 from g to c | keratan sulfate I, degradation product 32 [cytosol] → keratan sulfate I, degradation product 32 [Golgi apparatus] | several | - | - | -
Transport 4-hydroxyestrone from cj to c | 4-hydroxyestrone [cytosol] → 4-hydroxyestrone [cj] | several | - | - | -
Transport D-Sorbitol from ci to c | D-Sorbitol [cytosol] → D-Sorbitol [ci] | several | - | - | -
Transport 3-oxo-docosa-cis,cis,cis-10,13,16-trienoyl-CoA from a to c | 3-oxo-docosa-cis,cis,cis-10,13,16-trienoyl-CoA [cytosol] → 3-oxo-docosa-cis,cis,cis-10,13,16-trienoyl-CoA [a] | several | - | - | -
Transport 3-oxo-docosa-cis,cis,cis-10,13,16-trienoyl-CoA from a to e | 3-oxo-docosa-cis,cis,cis-10,13,16-trienoyl-CoA [a] → 3-oxo-docosa-cis,cis,cis-10,13,16-trienoyl-CoA [extracellular space] | several | - | - | -
Transport heptadecanoylcarnitine from cj to c | heptadecanoylcarnitine [cytosol] → heptadecanoylcarnitine [cj] | several | - | - | -
Transport dATP from ci to c | dATP [cytosol] → dATP [ci] | several | - | - | -
Transport (6Z,9Z,12Z,15Z)-Octadecatetraenoyl-CoA from g to c | (6Z,9Z,12Z,15Z)-Octadecatetraenoyl-CoA [cytosol] → (6Z,9Z,12Z,15Z)-Octadecatetraenoyl-CoA [Golgi apparatus] | several | - | - | -
Transport heneicosanoylcarnitine from ci to c | heneicosanoylcarnitine [cytosol] → heneicosanoylcarnitine [ci] | several | - | - | -
Transport 3(S),8(S)-dihydroxy-(6E,10Z)-hexadecadienoate from x to c | 3(S),8(S)-dihydroxy-(6E,10Z)-hexadecadienoate [cytosol] → 3(S),8(S)-dihydroxy-(6E,10Z)-hexadecadienoate [compartment x] | several | - | - | -
Transport (8Z,11Z,14Z,17Z)-Icosatetraenoyl-CoA from cj to c | (8Z,11Z,14Z,17Z)-Icosatetraenoyl-CoA [cytosol] → (8Z,11Z,14Z,17Z)-Icosatetraenoyl-CoA [cj] | several | - | - | -
Transport [myosin light chain] from ck to c | MAM00190c [cytosol] → MAM00190ck [ck] | several | - | - | -
Transport Hyaluronate from c to l | Hyaluronate [compartment l] → Hyaluronate [cytosol] | several | - | - | -
Transport GTP from ck to c | GTP [cytosol] → GTP [ck] | several | - | - | -
Transport myo-Inositol 4-phosphate from g to c | myo-Inositol 4-phosphate [cytosol] → myo-Inositol 4-phosphate [Golgi apparatus] | several | - | - | -
Transport cholesterol-ester-13-octade from a to c | cholesterol-ester-13-octade [cytosol] → cholesterol-ester-13-octade [a] | several | - | - | -
Transport cholesterol-ester-13-octade from a to e | cholesterol-ester-13-octade [a] → cholesterol-ester-13-octade [extracellular space] | several | - | - | -
Transport Hexadecanoic acid from v to c | Hexadecanoic acid [cytosol] → Hexadecanoic acid [vacuole] | several | - | - | -
Transport 2-Hydroxyglutarate from ci to c | 2-Hydroxyglutarate [cytosol] → 2-Hydroxyglutarate [ci] | several | - | - | -
Transport dUTP from ci to c | dUTP [cytosol] → dUTP [ci] | several | - | - | -
Transport 3,4-Dihydroxyphenylacetaldehyde from m to c | 3,4-Dihydroxyphenylacetaldehyde [cytosol] → 3,4-Dihydroxyphenylacetaldehyde [mitochondrion] | several | - | - | -
Transport cholesterol-ester-palm from a to e | cholesterol-ester-palm [extracellular space] → cholesterol-ester-palm [a] | several | - | - | -
Transport (10Z)-heptadecenoyl-CoA from ci to c | (10Z)-heptadecenoyl-CoA [cytosol] → (10Z)-heptadecenoyl-CoA [ci] | several | - | - | -
Transport (10Z)-heptadecenoyl-CoA from ci to e | (10Z)-heptadecenoyl-CoA [ci] → (10Z)-heptadecenoyl-CoA [extracellular space] | several | - | - | -
Transport Spermine from cj to c | Spermine [cytosol] → Spermine [cj] | several | - | - | -
Transport 3-Hydroxyanthranilate from g to c | 3-Hydroxyanthranilate [cytosol] → 3-Hydroxyanthranilate [Golgi apparatus] | several | - | - | -
Transport 3-oxopalmitoleoyl-CoA from r to c | 3-oxopalmitoleoyl-CoA [cytosol] → 3-oxopalmitoleoyl-CoA [endoplasmic reticulum] | several | - | - | -
Transport Pantetheine from v to c | Pantetheine [cytosol] → Pantetheine [vacuole] | several | - | - | -
Transport 1D-myo-Inositol 1,3,4,5-tetrakisphosphate from ci to c | 1D-myo-Inositol 1,3,4,5-tetrakisphosphate [cytosol] → 1D-myo-Inositol 1,3,4,5-tetrakisphosphate [ci] | several | - | - | -
Transport 13(S)-HODE from e to a | 13(S)-HODE [extracellular space] → 13(S)-HODE [a] | several | - | - | -
Transport S-(PGA1)-glutathione from e to a | S-(PGA1)-glutathione [extracellular space] → S-(PGA1)-glutathione [a] | several | - | - | -
Transport S-(PGA1)-glutathione from a to v | S-(PGA1)-glutathione [a] → S-(PGA1)-glutathione [vacuole] | several | - | - | -
Transport 1-hexadecylglycerol-3-phosphate from c to m | 1-hexadecylglycerol-3-phosphate [cytosol] → 1-hexadecylglycerol-3-phosphate [mitochondrion] | several | - | - | -
Transport (8Z,11Z)-Icosadienoyl-CoA from g to c | (8Z,11Z)-Icosadienoyl-CoA [cytosol] → (8Z,11Z)-Icosadienoyl-CoA [Golgi apparatus] | several | - | - | -
Transport octadecenoylcarnitine(7) from ci to c | octadecenoylcarnitine(7) [cytosol] → octadecenoylcarnitine(7) [ci] | several | - | - | -
Transport N-methyltyramine from e to a | N-methyltyramine [extracellular space] → N-methyltyramine [a] | several | - | - | -
Transport Glucosylceramide from a to c | Glucosylceramide [cytosol] → Glucosylceramide [a] | several | - | - | -
Transport Trans,Cis-Dodeca-2,5-Dienoyl Coenzyme A from c to x | Trans,Cis-Dodeca-2,5-Dienoyl Coenzyme A [compartment x] → Trans,Cis-Dodeca-2,5-Dienoyl Coenzyme A [cytosol] | several | - | - | -
Transport 5-hydroxytryptophol from ci to e | 5-hydroxytryptophol [extracellular space] → 5-hydroxytryptophol [ci] | several | - | - | -
Transport O-1-Alk-1-enyl-2-acyl-sn-glycero-3-phosphoethanolamine from cj to c | O-1-Alk-1-enyl-2-acyl-sn-glycero-3-phosphoethanolamine [cytosol] → O-1-Alk-1-enyl-2-acyl-sn-glycero-3-phosphoethanolamine [cj] | several | - | - | -
Transport CDP-diacylglycerol from ci to c | CDP-diacylglycerol [cytosol] → CDP-diacylglycerol [ci] | several | - | - | -
Transport Butanoyl-CoA from cj to c | Butanoyl-CoA [cytosol] → Butanoyl-CoA [cj] | several | - | - | -
Transport Dephospho-CoA from a to c | Dephospho-CoA [cytosol] → Dephospho-CoA [a] | several | - | - | -
Transport hepoxilin A3 from v to c | hepoxilin A3 [cytosol] → hepoxilin A3 [vacuole] | several | - | - | -
Transport keratan sulfate II (core 2-linked), degradation product 5 from ci to e | keratan sulfate II (core 2-linked), degradation product 5 [extracellular space] → keratan sulfate II (core 2-linked), degradation product 5 [ci] | several | - | - | -
Transport hexacosenoylcarnitine from a to c | hexacosenoylcarnitine [cytosol] → hexacosenoylcarnitine [a] | several | - | - | -
Transport 4(R)-hydroxy-dodec-(6Z)-enoate from c to r | 4(R)-hydroxy-dodec-(6Z)-enoate [cytosol] → 4(R)-hydroxy-dodec-(6Z)-enoate [endoplasmic reticulum] | several | - | - | -
Transport (15Z)-tetracosenoyl-CoA from g to c | (15Z)-tetracosenoyl-CoA [cytosol] → (15Z)-tetracosenoyl-CoA [Golgi apparatus] | several | - | - | -
Transport Folinic acid from a to e | Folinic acid [extracellular space] → Folinic acid [a] | several | - | - | -
Transport Thioredoxin disulfide from cj to e | Thioredoxin disulfide [cj] → Thioredoxin disulfide [extracellular space] | several | - | - | -
Transport 3-Hydroxyanthranilate from l to c | 3-Hydroxyanthranilate [cytosol] → 3-Hydroxyanthranilate [compartment l] | several | - | - | -
Transport Methylamine from g to c | Methylamine [cytosol] → Methylamine [Golgi apparatus] | several | - | - | -
Transport peptide-L-methionine-(S)-S-oxide from e to cj | peptide-L-methionine-(S)-S-oxide [extracellular space] → peptide-L-methionine-(S)-S-oxide [cj] | several | - | - | -
Transport alpha-D-Mannosyl-beta-D-mannosyl-diacetylchitobiosyldiphosphodolichol from a to c | alpha-D-Mannosyl-beta-D-mannosyl-diacetylchitobiosyldiphosphodolichol [cytosol] → alpha-D-Mannosyl-beta-D-mannosyl-diacetylchitobiosyldiphosphodolichol [a] | several | - | - | -
Transport (8Z,11Z,14Z,17Z)-Icosatetraenoyl-CoA from g to c | (8Z,11Z,14Z,17Z)-Icosatetraenoyl-CoA [cytosol] → (8Z,11Z,14Z,17Z)-Icosatetraenoyl-CoA [Golgi apparatus] | several | - | - | -
Transport 5(S)-HEPE from n to c | 5(S)-HEPE [cytosol] → 5(S)-HEPE [nucleus] | several | - | - | -
Transport (4Z,7Z,10Z,13Z,16Z)-docosapentaenoyl-CoA from cj to e | (4Z,7Z,10Z,13Z,16Z)-docosapentaenoyl-CoA [extracellular space] → (4Z,7Z,10Z,13Z,16Z)-docosapentaenoyl-CoA [cj] | several | - | - | -
Transport hexacosanoylcarnitine from cj to c | hexacosanoylcarnitine [cytosol] → hexacosanoylcarnitine [cj] | several | - | - | -
Transport 13,16,19-docosatrienoyl-CoA from cj to e | 13,16,19-docosatrienoyl-CoA [extracellular space] → 13,16,19-docosatrienoyl-CoA [cj] | several | - | - | -
Transport Dopamine from v to c | Dopamine [cytosol] → Dopamine [vacuole] | several | - | - | -
Transport tetradecanoylcarnitine from ci to c | tetradecanoylcarnitine [cytosol] → tetradecanoylcarnitine [ci] | several | - | - | -
Transport Malonyl-CoA from v to c | Malonyl-CoA [cytosol] → Malonyl-CoA [vacuole] | several | - | - | -
Transport Thioredoxin from e to cj | Thioredoxin [extracellular space] → Thioredoxin [cj] | several | - | - | -
Transport FAD from cb to c | FAD [cytosol] → FAD [cb] | several | - | - | -
Transport (S)-3-hydroxy-7-hexadecenoyl-CoA from a to c | (S)-3-hydroxy-7-hexadecenoyl-CoA [cytosol] → (S)-3-hydroxy-7-hexadecenoyl-CoA [a] | several | - | - | -
Transport chondroitin sulfate D (GlcNAc6S-GlcA2S), precursor 5 from c to a | chondroitin sulfate D (GlcNAc6S-GlcA2S), precursor 5 [cytosol] → chondroitin sulfate D (GlcNAc6S-GlcA2S), precursor 5 [a] | several | - | - | -
Transport Methylamine from cj to c | Methylamine [cytosol] → Methylamine [cj] | several | - | - | -
Transport (6Z,9Z)-Octadecadienoyl-CoA from cj to c | (6Z,9Z)-Octadecadienoyl-CoA [cytosol] → (6Z,9Z)-Octadecadienoyl-CoA [cj] | several | - | - | -
Transport 3(S),8(S)-dihydroxy-(6E,10Z)-hexadecadienoate from n to c | 3(S),8(S)-dihydroxy-(6E,10Z)-hexadecadienoate [cytosol] → 3(S),8(S)-dihydroxy-(6E,10Z)-hexadecadienoate [nucleus] | several | - | - | -
Transport melatonin radical from e to cb | melatonin radical [extracellular space] → melatonin radical [cb] | several | - | - | -
Transport 5(S)-HEPE from m to c | 5(S)-HEPE [cytosol] → 5(S)-HEPE [mitochondrion] | several | - | - | -
Transport palmitoleoyl-carnitine from a to e | palmitoleoyl-carnitine [extracellular space] → palmitoleoyl-carnitine [a] | several | - | - | -
Transport [myosin light chain]-phosphate from c to ck | [myosin light chain]-phosphate [ck] → [myosin light chain]-phosphate [cytosol] | several | - | - | -
Transport 3,4-Dihydroxymandelate from cj to e | 3,4-Dihydroxymandelate [extracellular space] → 3,4-Dihydroxymandelate [cj] | several | - | - | -
Transport 9-carboxy-alpha-tocotrienol from c to x | 9-carboxy-alpha-tocotrienol [cytosol] → 9-carboxy-alpha-tocotrienol [compartment x] | several | - | - | -
Transport Geranylgeranyl diphosphate from c to m | Geranylgeranyl diphosphate [cytosol] → Geranylgeranyl diphosphate [mitochondrion] | several | - | - | -
Transport 3-O-methyldopa from r to c | 3-O-methyldopa [cytosol] → 3-O-methyldopa [endoplasmic reticulum] | several | - | - | -
Transport Glycerol from ck to c | Glycerol [cytosol] → Glycerol [ck] | several | - | - | -
Transport GA1 from v to c | GA1 [cytosol] → GA1 [vacuole] | several | - | - | -
Transport Glutathione from ci to c | Glutathione [cytosol] → Glutathione [ci] | several | - | - | -
Transport keratan sulfate II (core 4-linked) from v to c | keratan sulfate II (core 4-linked) [cytosol] → keratan sulfate II (core 4-linked) [vacuole] | several | - | - | -
Transport 2-hydroxy-3-methoxyestrone from ci to c | 2-hydroxy-3-methoxyestrone [cytosol] → 2-hydroxy-3-methoxyestrone [ci] | several | - | - | -
Transport L-Phenylalanine from ci to e | L-Phenylalanine [extracellular space] → L-Phenylalanine [ci] | several | - | - | -
Transport 2,3-Dihydro-1H-Indole-5,6-Dione from m to c | 2,3-Dihydro-1H-Indole-5,6-Dione [cytosol] → 2,3-Dihydro-1H-Indole-5,6-Dione [mitochondrion] | several | - | - | -
Transport GT1b from v to c | GT1b [cytosol] → GT1b [vacuole] | several | - | - | -
Transport 4-methoxy-17beta-estradiol from e to cj | 4-methoxy-17beta-estradiol [extracellular space] → 4-methoxy-17beta-estradiol [cj] | several | - | - | -
Transport 16,18-oxo-18-CoA-dinor-LTE4 from c to m | 16,18-oxo-18-CoA-dinor-LTE4 [cytosol] → 16,18-oxo-18-CoA-dinor-LTE4 [mitochondrion] | several | - | - | -
Transport 3(S)-hydroxy-(6Z,9Z,12Z)-octadecatrienoyl-CoA from n to c | 3(S)-hydroxy-(6Z,9Z,12Z)-octadecatrienoyl-CoA [cytosol] → 3(S)-hydroxy-(6Z,9Z,12Z)-octadecatrienoyl-CoA [nucleus] | several | - | - | -
Transport cholesterol-ester-10,13,16-docosa from a to c | cholesterol-ester-10,13,16-docosa [cytosol] → cholesterol-ester-10,13,16-docosa [a] | several | - | - | -
Transport cholesterol-ester-10,13,16-docosa from a to e | cholesterol-ester-10,13,16-docosa [a] → cholesterol-ester-10,13,16-docosa [extracellular space] | several | - | - | -
Transport S-(PGJ2)-glutathione from e to a | S-(PGJ2)-glutathione [extracellular space] → S-(PGJ2)-glutathione [a] | several | - | - | -
Transport S-(PGJ2)-glutathione from a to v | S-(PGJ2)-glutathione [a] → S-(PGJ2)-glutathione [vacuole] | several | - | - | -
Transport cholesterol-ester-15-tetra from a to c | cholesterol-ester-15-tetra [cytosol] → cholesterol-ester-15-tetra [a] | several | - | - | -
Transport cholesterol-ester-15-tetra from a to e | cholesterol-ester-15-tetra [a] → cholesterol-ester-15-tetra [extracellular space] | several | - | - | -
Transport GTP from ci to c | GTP [cytosol] → GTP [ci] | several | - | - | -
Transport stearoylcarnitine from ci to c | stearoylcarnitine [cytosol] → stearoylcarnitine [ci] | several | - | - | -
Transport 10,11-dihydro-12-epi-LTB4 from n to c | 10,11-dihydro-12-epi-LTB4 [cytosol] → 10,11-dihydro-12-epi-LTB4 [nucleus] | several | - | - | -
Transport 12,15,18,21-tetracosatetraenoyl-CoA from cj to c | 12,15,18,21-tetracosatetraenoyl-CoA [cytosol] → 12,15,18,21-tetracosatetraenoyl-CoA [cj] | several | - | - | -
Transport chondroitin sulfate E (GalNAc4,6diS-GlcA) proteoglycan from c to n | chondroitin sulfate E (GalNAc4,6diS-GlcA) proteoglycan [cytosol] → chondroitin sulfate E (GalNAc4,6diS-GlcA) proteoglycan [nucleus] | several | - | - | -
Transport dodecanoylcarnitine from ci to c | dodecanoylcarnitine [cytosol] → dodecanoylcarnitine [ci] | several | - | - | -
Transport salsoline from e to cj | salsoline [extracellular space] → salsoline [cj] | several | - | - | -
Transport cholesterol-ester-tridec from a to c | cholesterol-ester-tridec [cytosol] → cholesterol-ester-tridec [a] | several | - | - | -
Transport cholesterol-ester-tridec from a to e | cholesterol-ester-tridec [a] → cholesterol-ester-tridec [extracellular space] | several | - | - | -
Transport hexacosanoylcarnitine from n to c | hexacosanoylcarnitine [cytosol] → hexacosanoylcarnitine [nucleus] | several | - | - | -
Transport heparan sulfate proteoglycan from c to l | heparan sulfate proteoglycan [compartment l] → heparan sulfate proteoglycan [cytosol] | several | - | - | -
Transport Leukotriene D4 from ci to e | Leukotriene D4 [extracellular space] → Leukotriene D4 [ci] | several | - | - | -
Transport eicosatrienoylcarnitine from ci to c | eicosatrienoylcarnitine [cytosol] → eicosatrienoylcarnitine [ci] | several | - | - | -
Transport Phosphatidylcholine from ca to c | Phosphatidylcholine [cytosol] → Phosphatidylcholine [ca] | several | - | - | -
Transport keratan sulfate I, degradation product 14 from g to c | keratan sulfate I, degradation product 14 [cytosol] → keratan sulfate I, degradation product 14 [Golgi apparatus] | several | - | - | -
Transport octadecenoylcarnitine(7) from cj to c | octadecenoylcarnitine(7) [cytosol] → octadecenoylcarnitine(7) [cj] | several | - | - | -
Transport hepoxilin A3-c from e to a | hepoxilin A3-c [extracellular space] → hepoxilin A3-c [a] | several | - | - | -
Transport hepoxilin A3-c from a to v | hepoxilin A3-c [a] → hepoxilin A3-c [vacuole] | several | - | - | -
Transport [protein]-L-tyrosine from g to c | [protein]-L-tyrosine [cytosol] → [protein]-L-tyrosine [Golgi apparatus] | several | - | - | -
Transport Nicotinamide D-ribonucleotide from g to c | Nicotinamide D-ribonucleotide [cytosol] → Nicotinamide D-ribonucleotide [Golgi apparatus] | several | - | - | -
Transport O-propanoylcarnitine from n to c | O-propanoylcarnitine [cytosol] → O-propanoylcarnitine [nucleus] | several | - | - | -
Transport O2 from ca to c | O2 [cytosol] → O2 [ca] | several | - | - | -
Transport 4-hydroxyestrone-2-S-glutathione from a to c | 4-hydroxyestrone-2-S-glutathione [cytosol] → 4-hydroxyestrone-2-S-glutathione [a] | several | - | - | -
Transport L-Noradrenaline from ci to c | L-Noradrenaline [cytosol] → L-Noradrenaline [ci] | several | - | - | -
Transport 3-Methyl-2-oxobutanoic acid from ck to c | 3-Methyl-2-oxobutanoic acid [cytosol] → 3-Methyl-2-oxobutanoic acid [ck] | several | - | - | -
Transport Cis-6-Dodecenoyl Coenzyme A from a to c | Cis-6-Dodecenoyl Coenzyme A [cytosol] → Cis-6-Dodecenoyl Coenzyme A [a] | several | - | - | -
Transport Pantothenate from c to l | Pantothenate [compartment l] → Pantothenate [cytosol] | several | - | - | -
Transport core 6 from c to v | core 6 [cytosol] → core 6 [vacuole] | several | - | - | -
Transport 5(S)-HETE from c to ck | 5(S)-HETE [ck] → 5(S)-HETE [cytosol] | several | - | - | -
Transport docosanoylcarnitine from cj to c | docosanoylcarnitine [cytosol] → docosanoylcarnitine [cj] | several | - | - | -
Transport cholesterol-ester-7,10,13,16,19-docosa from a to c | cholesterol-ester-7,10,13,16,19-docosa [cytosol] → cholesterol-ester-7,10,13,16,19-docosa [a] | several | - | - | -
Transport cholesterol-ester-7,10,13,16,19-docosa from a to e | cholesterol-ester-7,10,13,16,19-docosa [a] → cholesterol-ester-7,10,13,16,19-docosa [extracellular space] | several | - | - | -
Transport ADP-ribose from a to c | ADP-ribose [cytosol] → ADP-ribose [a] | several | - | - | -
Transport Phosphatidylethanolamine from v to c | Phosphatidylethanolamine [cytosol] → Phosphatidylethanolamine [vacuole] | several | - | - | -
Transport 3-oxo-tetracosa-9,12,15,18-all-cis-tetraenoyl-CoA from a to c | 3-oxo-tetracosa-9,12,15,18-all-cis-tetraenoyl-CoA [cytosol] → 3-oxo-tetracosa-9,12,15,18-all-cis-tetraenoyl-CoA [a] | several | - | - | -
Transport 3-oxo-tetracosa-9,12,15,18-all-cis-tetraenoyl-CoA from a to e | 3-oxo-tetracosa-9,12,15,18-all-cis-tetraenoyl-CoA [a] → 3-oxo-tetracosa-9,12,15,18-all-cis-tetraenoyl-CoA [extracellular space] | several | - | - | -
Transport glutathionyl-3-hydroxykynurenine glucoside from c to m | glutathionyl-3-hydroxykynurenine glucoside [cytosol] → glutathionyl-3-hydroxykynurenine glucoside [mitochondrion] | several | - | - | -
Transport keratan sulfate II biosynthesis, precursor 10 from c to g | keratan sulfate II biosynthesis, precursor 10 [Golgi apparatus] → keratan sulfate II biosynthesis, precursor 10 [cytosol] | several | - | - | -
Transport gamma-linolenoylcarnitine from n to c | gamma-linolenoylcarnitine [cytosol] → gamma-linolenoylcarnitine [nucleus] | several | - | - | -
Transport 3-hydroxytetracosanoyl-CoA from a to c | 3-hydroxytetracosanoyl-CoA [cytosol] → 3-hydroxytetracosanoyl-CoA [a] | several | - | - | -
Transport 2-oxo-3-methylvalerate from a to e | 2-oxo-3-methylvalerate [extracellular space] → 2-oxo-3-methylvalerate [a] | several | - | - | -
Transport (9Z,11E)-(13S)-13-Hydroperoxyoctadeca-9,11-dienoic acid from ck to c | (9Z,11E)-(13S)-13-Hydroperoxyoctadeca-9,11-dienoic acid [cytosol] → (9Z,11E)-(13S)-13-Hydroperoxyoctadeca-9,11-dienoic acid [ck] | several | - | - | -
Transport 1-Alkyl-2-acetyl-sn-glycerol from r to c | 1-Alkyl-2-acetyl-sn-glycerol [cytosol] → 1-Alkyl-2-acetyl-sn-glycerol [endoplasmic reticulum] | several | - | - | -
Transport 17alpha-Hydroxyprogesterone from m to c | 17alpha-Hydroxyprogesterone [cytosol] → 17alpha-Hydroxyprogesterone [mitochondrion] | several | - | - | -
Transport prostaglandin A1 from n to c | prostaglandin A1 [cytosol] → prostaglandin A1 [nucleus] | several | - | - | -
Transport keratan sulfate I, degradation product 26 from g to c | keratan sulfate I, degradation product 26 [cytosol] → keratan sulfate I, degradation product 26 [Golgi apparatus] | several | - | - | -
Transport 1,2-diacylglycerol-LD-PE pool from n to c | 1,2-diacylglycerol-LD-PE pool [cytosol] → 1,2-diacylglycerol-LD-PE pool [nucleus] | several | - | - | -
Transport 1-Phosphatidyl-D-myo-inositol from ck to c | 1-Phosphatidyl-D-myo-inositol [cytosol] → 1-Phosphatidyl-D-myo-inositol [ck] | several | - | - | -
Transport (S)-Glycerate from e to ci | (S)-Glycerate [ci] → (S)-Glycerate [extracellular space] | several | - | - | -
Transport (10Z)-heptadecenoyl-CoA from cj to c | (10Z)-heptadecenoyl-CoA [cytosol] → (10Z)-heptadecenoyl-CoA [cj] | several | - | - | -
Transport 1D-myo-Inositol 1,3,4,5-tetrakisphosphate from v to c | 1D-myo-Inositol 1,3,4,5-tetrakisphosphate [cytosol] → 1D-myo-Inositol 1,3,4,5-tetrakisphosphate [vacuole] | several | - | - | -
Transport 18-COOH-LTE4 from c to x | 18-COOH-LTE4 [compartment x] → 18-COOH-LTE4 [cytosol] | several | - | - | -
Transport 5-oxo-12(S)-hydroxy-eicosa-(8E,10E,14Z)-trienoyl-CoA from g to c | 5-oxo-12(S)-hydroxy-eicosa-(8E,10E,14Z)-trienoyl-CoA [cytosol] → 5-oxo-12(S)-hydroxy-eicosa-(8E,10E,14Z)-trienoyl-CoA [Golgi apparatus] | several | - | - | -
Transport hyaluronan degradation product 1 from a to c | hyaluronan degradation product 1 [cytosol] → hyaluronan degradation product 1 [a] | several | - | - | -
Transport hyaluronan degradation product 1 from a to e | hyaluronan degradation product 1 [a] → hyaluronan degradation product 1 [extracellular space] | several | - | - | -
Transport 3-decaprenyl-4-hydroxybenzoate from c to g | 3-decaprenyl-4-hydroxybenzoate [cytosol] → 3-decaprenyl-4-hydroxybenzoate [Golgi apparatus] | several | - | - | -
Transport cholesterol-ester-heneico from a to c | cholesterol-ester-heneico [cytosol] → cholesterol-ester-heneico [a] | several | - | - | -
Transport cholesterol-ester-heneico from a to e | cholesterol-ester-heneico [a] → cholesterol-ester-heneico [extracellular space] | several | - | - | -
Transport Melatonin from n to c | Melatonin [cytosol] → Melatonin [nucleus] | several | - | - | -
Transport (24R,25R)3alpha,7alpha,12alpha,24-tetrahydroxy-5beta-cholestanoyl-CoA from n to c | (24R,25R)3alpha,7alpha,12alpha,24-tetrahydroxy-5beta-cholestanoyl-CoA [cytosol] → (24R,25R)3alpha,7alpha,12alpha,24-tetrahydroxy-5beta-cholestanoyl-CoA [nucleus] | several | - | - | -